Path2Models BMID000000141858: Reactions with no subsystem
Organism: Bifidobacterium animalis subsp. lactis CNCM I-2494
14 reactions and 17 genes.

1. succinate:acceptor oxidoreductase (MNXR56677_i), EC 1.3.99.1
   AH2 + fumarate(2-) <-> succinate(2-) + an oxidized electron acceptor  (intracellular)
   Genes: BALAC2494_00174 or BALAC2494_00175

2. O3-acetyl-L-serine:thiosulfate 2-amino-2-carboxyethyltransferase (reducing, L-cysteine-forming) (MNXR15807_i), EC 2.5.1.47, 2.5.1.49, 4.2.99.8
   H(+) + thioredoxin + trioxidosulfanidosulfate(1-) + O-acetyl-L-serine zwitterion <-> thioredoxin disulfide + acetate + L-cysteine zwitterion + HSO(3)(-)  (intracellular)
   Genes: BALAC2494_00180 or BALAC2494_00619

3. citrate oxaloacetate-lyase (forming acetate from the pro-S carboxymethyl group of citrate) (MNXR1171_i), EC 4.1.3.6
   citrate <-> acetate + oxaloacetate  (intracellular)
   Genes: BALAC2494_00587

4. Cystathionine L-homocysteine-lyase (deaminating) (MNXR14767_i), EC 4.4.1.8
   H2O + cystathionine <-> homocysteine zwitterion + NH4(+) + pyruvate  (intracellular)
   Genes: BALAC2494_00170 or BALAC2494_00681 or BALAC2494_00704

5. 2-Acetolactate pyruvate-lyase (carboxylating) (MNXR56370_i), EC 2.2.1.6
   pyruvate + 2-Hydroxyethyl-ThPP <-> H(+) + 2-acetyllactate + Thiamine diphosphate  (intracellular)
   Genes: BALAC2494_01545 or BALAC2494_01546

6. pyruvate:NAD+ 2-oxidoreductase (CoA-acetylating) (MNXR4132_i), EC 1.2.1.-, 1.2.1.51, 1.2.4.1, 1.8.1.4, 2.3.1.12
   CoA + pyruvate + NAD(+) <-> NADH(2-) + CO(2) + acetyl-CoA(4-)  (intracellular)
   Genes: BALAC2494_00162 or BALAC2494_00423

7. Acetyl-CoA:carbon-dioxide ligase (ADP-forming) (MNXR48676_i), EC 6.4.1.2
   acetyl-CoA(4-) + Carboxybiotin-carboxyl-carrier protein <-> malonyl-CoA(5-) + Holo-[carboxylase]  (intracellular)
   Genes: BALAC2494_00814 or BALAC2494_00982

8. biotin-carboxyl-carrier-protein:carbon-dioxide ligase (ADP-forming) (MNXR48675_i), EC 6.3.4.14
   ATP + bicarbonate + Holo-[carboxylase] <-> Carboxybiotin-carboxyl-carrier protein + ADP + phosphate  (intracellular)
   Genes: BALAC2494_00814 or BALAC2494_00982

9. 2-Oxoglutarate dehydrogenase complex (MNXR595_i), EC 1.2.1.52, 1.2.4.2, 1.8.1.4, 2.3.1.61
   CoA + 2-oxoglutarate + NAD(+) <-> NADH(2-) + CO(2) + succinyl-CoA(5-)  (intracellular)
   Genes: BALAC2494_00423

10. 2-oxoglutarate:[dihydrolipoyllysine-residue succinyltransferase]-lipoyllysine 2-oxidoreductase (decarboxylating, acceptor-succinylating) (MNXR48458_i), EC 1.2.4.2
   2 H(+) + 2-oxoglutarate + Enzyme N6-(lipoyl)lysine <-> CO(2) + [Dihydrolipoyllysine-residue succinyltransferase] S-succinyldihydrolipoyllysine  (intracellular)
   Genes: BALAC2494_00423

11. L-Histidinol:NAD+ oxidoreductase (MNXR2968_i), EC 1.1.1.23
   3 H(+) + 2 NADH(2-) + L-histidine zwitterion <-> L-histidinol(1+) + H2O + 2 NAD(+)  (intracellular)
   Genes: BALAC2494_01488

12. citrate hydroxymutase (MNXR30608_i), EC 4.2.1.3
   isocitrate(3-) <-> citrate  (intracellular)
   Genes: BALAC2494_00108

13. 3-isopropylmalate dehydratase (MNXR6217_i), EC 4.2.1.33
   (2S)-2-isopropylmalate(2-) <-> (2R,3S)-3-isopropylmalate(2-)  (intracellular)
   Genes: BALAC2494_00882

14. BIOMASS_REACTION
   glycine + L-tyrosine zwitterion + L-aspartate(1-) + L-lysinium(1+) + L-threonine zwitterion + L-isoleucine zwitterion + L-leucine zwitterion + L-valine zwitterion + L-argininium(1+) + L-asparagine zwitterion + glutamate(1-) + L-glutamine zwitterion + L-proline + L-histidine zwitterion + L-alanine zwitterion + L-serine + L-cysteine zwitterion + L-methionine zwitterion + L-phenylalanine + L-tryptophan zwitterion + AMP + GMP(3-) + CMP + UMP(2-) + dAMP + dGMP(2-) + dCMP(2-) + dTMP + glycogen + ATP -> ADP + phosphate + biomass  (biomass)